One subsystem of GCA_000742135.1 (dienerlab/2026_strain_course), a genome-scale metabolic model of an organism or community that the file does not name: 42 reactions and 11 genes.

1. Succinyl-CoA:acetyl-CoA C-acyltransferase, EC 2.3.1.16, 2.3.1.9
   CoA + 3-Oxoadipyl-CoA → Acetyl-CoA + Succinyl-CoA  (cytosol)
   Genes: KN046818_1_1928 or KN046818_1_1992 or KN046818_1_2152 or KN046818_1_3325 or KN046818_1_3876 or KN046818_1_4821

2. Acetyl-CoA:acetyl-CoA C-acetyltransferase, EC 2.3.1.16, 2.3.1.9
   2 Acetyl-CoA ⇌ CoA + Acetoacetyl-CoA  (cytosol)
   Genes: KN046818_1_1928 or KN046818_1_1992 or KN046818_1_2152 or KN046818_1_3325 or KN046818_1_3876 or KN046818_1_4821

3. (S)-3-Hydroxybutanoyl-CoA:NAD+ oxidoreductase, EC 1.1.1.35
   NAD + (S)-3-Hydroxybutyryl-CoA ⇌ H+ + NADH + Acetoacetyl-CoA  (cytosol)
   Genes: KN046818_1_1926 or KN046818_1_3877 or KN046818_1_4167 or KN046818_1_4822

4. acetyl-CoA:propanoyl-CoA 2-C-acetyltransferase, EC 2.3.1.16, 2.3.1.9
   Acetyl-CoA + Propionyl-CoA ⇌ CoA + 2-Methylacetoacetyl-CoA  (cytosol)
   Genes: KN046818_1_1928 or KN046818_1_1992 or KN046818_1_2152 or KN046818_1_3325 or KN046818_1_3876 or KN046818_1_4821

5. butanoyl-CoA:acetyl-CoA C-butanoyltransferase, EC 2.3.1.16, 2.3.1.9
   Acetyl-CoA + Butyryl-CoA ⇌ CoA + 3-Oxohexanoyl-CoA  (cytosol)
   Genes: KN046818_1_1928 or KN046818_1_1992 or KN046818_1_2152 or KN046818_1_3325 or KN046818_1_3876 or KN046818_1_4821

6. (S)-Hydroxyhexanoyl-CoA:NAD+ oxidoreductase, EC 1.1.1.35
   NAD + (S)-Hydroxyhexanoyl-CoA ⇌ H+ + NADH + 3-Oxohexanoyl-CoA  (cytosol)
   Genes: KN046818_1_1926 or KN046818_1_3877 or KN046818_1_4167 or KN046818_1_4822

7. Octanoyl-CoA:acetyl-CoA C-acyltransferase, EC 2.3.1.16, 2.3.1.9
   Acetyl-CoA + Octanoyl-CoA ⇌ CoA + 3-Oxodecanoyl-CoA  (cytosol)
   Genes: KN046818_1_1928 or KN046818_1_1992 or KN046818_1_2152 or KN046818_1_3325 or KN046818_1_3876 or KN046818_1_4821

8. (S)-Hydroxydecanoyl-CoA:NAD+ oxidoreductase, EC 1.1.1.35
   NAD + (S)-Hydroxydecanoyl-CoA ⇌ H+ + NADH + 3-Oxodecanoyl-CoA  (cytosol)
   Genes: KN046818_1_1926 or KN046818_1_3877 or KN046818_1_4167 or KN046818_1_4822

9. myristoyl-CoA:acetylCoA C-myristoyltransferase, EC 2.3.1.16, 2.3.1.9
   Acetyl-CoA + Myristoyl-CoA ⇌ CoA + 3-Oxopalmitoyl-CoA  (cytosol)
   Genes: KN046818_1_1928 or KN046818_1_1992 or KN046818_1_2152 or KN046818_1_3325 or KN046818_1_3876 or KN046818_1_4821

10. (S)-3-Hydroxyhexadecanoyl-CoA:NAD+ oxidoreductase, EC 1.1.1.35
   NAD + (S)-3-Hydroxyhexadecanoyl-CoA ⇌ H+ + NADH + 3-Oxopalmitoyl-CoA  (cytosol)
   Genes: KN046818_1_1926 or KN046818_1_3877 or KN046818_1_4167 or KN046818_1_4822

11. Decanoyl-CoA:acetyl-CoA C-acyltransferase, EC 2.3.1.16, 2.3.1.9
   Acetyl-CoA + Decanoyl-CoA ⇌ CoA + 3-Oxododecanoyl-CoA  (cytosol)
   Genes: KN046818_1_1928 or KN046818_1_1992 or KN046818_1_2152 or KN046818_1_3325 or KN046818_1_3876 or KN046818_1_4821

12. (S)-3-Hydroxydodecanoyl-CoA:NAD+ oxidoreductase, EC 1.1.1.35
   NAD + (S)-3-Hydroxydodecanoyl-CoA ⇌ H+ + NADH + 3-Oxododecanoyl-CoA  (cytosol)
   Genes: KN046818_1_1926 or KN046818_1_3877 or KN046818_1_4167 or KN046818_1_4822

13. Hexanoyl-CoA:acetyl-CoA C-acyltransferase, EC 2.3.1.16, 2.3.1.9
   Acetyl-CoA + Hexanoyl-CoA ⇌ CoA + 3-Oxooctanoyl-CoA  (cytosol)
   Genes: KN046818_1_1928 or KN046818_1_1992 or KN046818_1_2152 or KN046818_1_3325 or KN046818_1_3876 or KN046818_1_4821

14. (S)-Hydroxyoctanoyl-CoA:NAD+ oxidoreductase, EC 1.1.1.35
   NAD + (S)-Hydroxyoctanoyl-CoA ⇌ H+ + NADH + 3-Oxooctanoyl-CoA  (cytosol)
   Genes: KN046818_1_1926 or KN046818_1_3877 or KN046818_1_4167 or KN046818_1_4822

15. rxn03796, EC 2.3.1.16, 2.3.1.9
   CoA + Benzoyl acetyl-CoA ⇌ H+ + Acetyl-CoA + Benzoyl-CoA  (cytosol)
   Genes: KN046818_1_1928 or KN046818_1_1992 or KN046818_1_2152 or KN046818_1_3325 or KN046818_1_3876 or KN046818_1_4821

16. Acyl-CoA:acetyl-CoA C-acyltransferase, EC 2.3.1.16, 2.3.1.9
   Acetyl-CoA + Acyl-CoA ⇌ CoA + 3-Oxoacyl-CoA  (cytosol)
   Genes: KN046818_1_1928 or KN046818_1_1992 or KN046818_1_2152 or KN046818_1_3325 or KN046818_1_3876 or KN046818_1_4821

17. (3S)-3-Hydroxyacyl-CoA:NAD+ oxidoreductase, EC 1.1.1.35
   NAD + (S)-3-Hydroxyacyl-CoA ⇌ H+ + NADH + 3-Oxoacyl-CoA  (cytosol)
   Genes: KN046818_1_1926 or KN046818_1_3877 or KN046818_1_4167 or KN046818_1_4822

18. Lauroyl-CoA:acetyl-CoA C-acyltransferase, EC 2.3.1.16, 2.3.1.9
   Acetyl-CoA + Lauroyl-CoA ⇌ CoA + 3-Oxotetradecanoyl-CoA  (cytosol)
   Genes: KN046818_1_1928 or KN046818_1_1992 or KN046818_1_2152 or KN046818_1_3325 or KN046818_1_3876 or KN046818_1_4821

19. (S)-3-Hydroxytetradecanoyl-CoA:NAD+ oxidoreductase, EC 1.1.1.35
   H+ + NADH + 3-Oxotetradecanoyl-CoA → NAD + (S)-3-Hydroxytetradecanoyl-CoA  (cytosol)
   Genes: KN046818_1_1926 or KN046818_1_3877 or KN046818_1_4167 or KN046818_1_4822

20. rxn07681, EC 2.3.1.16, 2.3.1.9
   Acetyl-CoA + OPC6-CoA ⇌ CoA + 3-Oxo-OPC8-CoA  (cytosol)
   Genes: KN046818_1_1928 or KN046818_1_1992 or KN046818_1_2152 or KN046818_1_3325 or KN046818_1_3876 or KN046818_1_4821

21. rxn07680, EC 1.1.1.35
   NAD + 3-Hydroxy-OPC8-CoA ⇌ H+ + NADH + 3-Oxo-OPC8-CoA  (cytosol)
   Genes: KN046818_1_1926 or KN046818_1_3877 or KN046818_1_4167 or KN046818_1_4822

22. rxn07685, EC 2.3.1.16, 2.3.1.9
   Acetyl-CoA + OPC4-CoA ⇌ CoA + 3-Oxo-OPC6-CoA  (cytosol)
   Genes: KN046818_1_1928 or KN046818_1_1992 or KN046818_1_2152 or KN046818_1_3325 or KN046818_1_3876 or KN046818_1_4821

23. rxn07684, EC 1.1.1.35
   NAD + 3-Hydroxy-OPC6-CoA ⇌ H+ + NADH + 3-Oxo-OPC6-CoA  (cytosol)
   Genes: KN046818_1_1926 or KN046818_1_3877 or KN046818_1_4167 or KN046818_1_4822

24. rxn07689, EC 2.3.1.16, 2.3.1.9
   Acetyl-CoA + (+)-7-Isojasmonic acid CoA ⇌ CoA + 3-Oxo-OPC4-CoA  (cytosol)
   Genes: KN046818_1_1928 or KN046818_1_1992 or KN046818_1_2152 or KN046818_1_3325 or KN046818_1_3876 or KN046818_1_4821

25. rxn07688, EC 1.1.1.35
   NAD + 3-Hydroxy-OPC4-CoA ⇌ H+ + NADH + 3-Oxo-OPC4-CoA  (cytosol)
   Genes: KN046818_1_1926 or KN046818_1_3877 or KN046818_1_4167 or KN046818_1_4822

26. rxn07727, EC 2.3.1.16, 2.3.1.9
   Acetyl-CoA + (4Z,7Z,10Z,13Z,16Z,19Z)-Docosahexaenoyl-CoA ⇌ CoA + (6Z,9Z,12Z,15Z,18Z,21Z)-3-Oxotetracosahexa-6,9,12,15,18,21-enoyl-CoA  (cytosol)
   Genes: KN046818_1_1928 or KN046818_1_1992 or KN046818_1_2152 or KN046818_1_3325 or KN046818_1_3876 or KN046818_1_4821

27. rxn07743, EC 2.3.1.16, 2.3.1.9
   Acetyl-CoA + (4Z,7Z,10Z,13Z,16Z)-Docosapentaenoyl-CoA ⇌ CoA + (6Z,9Z,12Z,15Z,18Z)-3-Oxotetracosapenta-6,9,12,15,18-enoyl-CoA  (cytosol)
   Genes: KN046818_1_1928 or KN046818_1_1992 or KN046818_1_2152 or KN046818_1_3325 or KN046818_1_3876 or KN046818_1_4821

28. 7-methyl-3-oxo-6-octenoyl-CoA:acetyl-CoA C-acyltransferase, EC 2.3.1.16, 2.3.1.9
   CoA + 7-Methyl-3-oxo-6-octenoyl-CoA ⇌ Acetyl-CoA + 5-Methylhex-4-enoyl-CoA  (cytosol)
   Genes: KN046818_1_1928 or KN046818_1_1992 or KN046818_1_2152 or KN046818_1_3325 or KN046818_1_3876 or KN046818_1_4821

29. 3-methylcrotonyl-CoA:acetyl-CoA C-acyltransferase, EC 2.3.1.16, 2.3.1.9
   CoA + 5-Methyl-3-oxo-4-hexenoyl-CoA ⇌ H+ + Acetyl-CoA + Dimethylacryloyl-CoA  (cytosol)
   Genes: KN046818_1_1928 or KN046818_1_1992 or KN046818_1_2152 or KN046818_1_3325 or KN046818_1_3876 or KN046818_1_4821

30. (S)-3-Hydroxybutanoyl-CoA hydro-lyase, EC 4.2.1.55
   (S)-3-Hydroxybutyryl-CoA ⇌ H2O + Crotonyl-CoA  (cytosol)
   Genes: KN046818_1_1918

31. (3R)-3-Hydroxybutanoyl-CoA hydro-lyase, EC 4.2.1.55
   (R)-3-Hydroxybutanoyl-CoA ⇌ H2O + Crotonyl-CoA  (cytosol)
   Genes: KN046818_1_1918

32. rxn03874, EC 4.2.1.55
   H2O + H+ + Crotonyl-CoA ⇌ 3-Hydroxybutanoyl-CoA  (cytosol)
   Genes: KN046818_1_1918

33. 3alpha,7alpha,24-trihydroxy-5beta-cholestanoyl-CoA:NAD+ oxidoreductase, EC 1.1.1.35
   NAD + 3alpha,7alpha,24-Trihydroxy-5beta-cholestanoyl-CoA ⇌ H+ + NADH + 3alpha,7alpha-Dihydroxy-5beta-24-oxocholestanoyl-CoA  (cytosol)
   Genes: KN046818_1_1926 or KN046818_1_3877 or KN046818_1_4167 or KN046818_1_4822

34. acetyl-CoA C-acyltransferase, putative / 3-ketoacyl-CoA thiolase, putative, EC 2.3.1.16, 2.3.1.9
   CoA + 3alpha,7alpha-Dihydroxy-5beta-24-oxocholestanoyl-CoA → Propionyl-CoA + Chenodeoxyglycocholoyl-CoA  (cytosol)
   Genes: KN046818_1_1928 or KN046818_1_1992 or KN046818_1_2152 or KN046818_1_3325 or KN046818_1_3876 or KN046818_1_4821

35. 3alpha,7alpha,12alpha,24-tetrahydroxy-5beta-cholestanoyl-CoA:NAD+ oxidoreductase, EC 1.1.1.35
   NAD + 3alpha,7alpha,12alpha,24-Tetrahydroxy-5beta-cholestanoyl-CoA ⇌ H+ + NADH + 3alpha,7alpha,12alpha-Trihydroxy-5beta-24-oxocholestanoyl-CoA  (cytosol)
   Genes: KN046818_1_1926 or KN046818_1_3877 or KN046818_1_4167 or KN046818_1_4822

36. 3alpha,7alpha,12alpha,24-tetrahydroxy-5beta-cholestanoyl-CoA:NAD+ oxidoreductase, EC 1.1.1.35
   NAD + (24R,25R)-3alpha,7alpha,12alpha,24-Tetrahydroxy-5beta-cholestan-26- oyl-CoA ⇌ H+ + NADH + 3alpha,7alpha,12alpha-Trihydroxy-5beta-24-oxocholestanoyl-CoA  (cytosol)
   Genes: KN046818_1_1926 or KN046818_1_3877 or KN046818_1_4167 or KN046818_1_4822

37. (3S)-3-Hydroxyacyl-CoA:NAD+ oxidoreductase, EC 1.1.1.35
   NAD + (Hydroxymethylphenyl)succinyl-CoA ⇌ H+ + NADH + Benzoylsuccinyl-CoA  (cytosol)
   Genes: KN046818_1_1926 or KN046818_1_3877 or KN046818_1_4167 or KN046818_1_4822

38. (S)-3-hydroxyacyl-CoA:NAD+ oxidoreductase, EC 1.1.1.35
   H+ + NADH + 3-Oxoadipyl-CoA → NAD + (3S)-3-Hydroxyadipyl-CoA  (cytosol)
   Genes: KN046818_1_1926 or KN046818_1_3877 or KN046818_1_4167 or KN046818_1_4822

39. 3-hydroxy-5-methylhex-4-enoyl-CoA:NAD+ oxidoreductase, EC 1.1.1.35
   NAD + 3-Hydroxy-5-methylhex-4-enoyl-CoA ⇌ H+ + NADH + 5-Methyl-3-oxo-4-hexenoyl-CoA  (cytosol)
   Genes: KN046818_1_1926 or KN046818_1_3877 or KN046818_1_4167 or KN046818_1_4822

40. 3-hydroxyacyl-CoA dehydrogenase (3-oxooctadecanoyl-CoA), EC 1.1.1.35
   NAD + (S)-3-Hydroxyoctadecanoyl-CoA → H+ + NADH + 3-Oxostearoyl-CoA  (cytosol)
   Genes: KN046818_1_1926 or KN046818_1_3877 or KN046818_1_4167 or KN046818_1_4822

41. 3-ketoacyl-CoA thiolase, EC 2.3.1.16, 2.3.1.9
   CoA + 3-Oxostearoyl-CoA → H+ + Acetyl-CoA + Palmitoyl-CoA  (cytosol)
   Genes: KN046818_1_1928 or KN046818_1_1992 or KN046818_1_2152 or KN046818_1_3325 or KN046818_1_3876 or KN046818_1_4821

42. 3-Hydroxy-2-methylpropanoate:NAD+ oxidoreductase, EC 1.1.1.35
   NAD + (2R)-3-hydroxy-2-methylpropanoate ⇌ H+ + NADH + (2S)-2-methyl-3-oxopropanoate  (cytosol)
   Genes: KN046818_1_1926 or KN046818_1_3877 or KN046818_1_4167 or KN046818_1_4822

Genes: KN046818_1_1928, KN046818_1_1992, KN046818_1_2152, KN046818_1_3325, KN046818_1_3876, KN046818_1_4821, KN046818_1_1926, KN046818_1_3877, KN046818_1_4167, KN046818_1_4822, KN046818_1_1918

Subsystem: glutaryl-CoA degradation